ReBMGlcn (HelgeMonsson/MasterThesis): Glycerophospholipid metabolism (part 1 of 2)
Organism: Escherichia coli str. K-12 substr. MG1655
248 reactions and 26 genes.
The model file names no subsystems; reactions are grouped by the subsystem or pathway that their identifiers have in BiGG, VMH, KEGG or MetaCyc, so a group may be only a fragment of its pathway.

reaction | equation | compartment | EC | gene rule | PMID
Acyl-(acyl carrier protein):phosphate acyltransferase (C12:0) | Dodecanoyl-ACP (n-C12:0ACP) + H+ + Phosphate → Acyl carrier protein + Dodecanoly-phosphate (n-C12:0) | cytosol | - | acpP and plsX | -
Acyl-phosphate:glycerol-3-phosphate acyltransferase (C12:0) | Dodecanoly-phosphate (n-C12:0) + Glycerol 3-phosphate → 1-dodecanoyl-sn-glycerol 3-phosphate + H+ + Phosphate | cytosol | - | plsY | -
1-tetradecanoyl-sn-glycerol 3-phosphate O-acyltransferase (n-C12:0) | 1-dodecanoyl-sn-glycerol 3-phosphate + Dodecanoyl-ACP (n-C12:0ACP) → Acyl carrier protein + 1,2-didodecanoyl-sn-glycerol 3-phosphate | cytosol | 2.3.1.51 | plsC | -
CDP-diacylglycerol synthetase (n-C12:0) | CTP + H+ + 1,2-didodecanoyl-sn-glycerol 3-phosphate → CDP-1,2-didodecanoylglycerol + Diphosphate | cytosol | 2.7.7.41 | cdsA | -
CDP-Diacylglycerol pyrophostatase (n-C12:0) | CDP-1,2-didodecanoylglycerol + H2O → CMP + 2 H+ + 1,2-didodecanoyl-sn-glycerol 3-phosphate | cytosol | 3.6.1.26 | cdh | -
Phosphatidate phosphatase (n-C12:0) | H2O + 1,2-didodecanoyl-sn-glycerol 3-phosphate → 1,2-Diacyl-sn-glycerol (didodecanoyl, n-C12:0) + Phosphate | cytosol | - | pgpB | -
Diacylglycerol kinase (n-C12:0) | 1,2-Diacyl-sn-glycerol (didodecanoyl, n-C12:0) + ATP → ADP + H+ + 1,2-didodecanoyl-sn-glycerol 3-phosphate | cytosol | - | dgkA | -
Phosphatidylglycerol synthase (n-C12:0) | CDP-1,2-didodecanoylglycerol + Glycerol 3-phosphate → CMP + H+ + Phosphatidylglycerophosphate (didodecanoyl, n-C12:0) | cytosol | 2.7.8.5 | pgsA | -
Phosphatidylglycerol phosphate phosphatase (n-C14:0) | H2O + Phosphatidylglycerophosphate (didodecanoyl, n-C12:0) → Phosphatidylglycerol (didodecanoyl, n-C12:0) + Phosphate | cytosol | 3.1.3.27 | pgpA or pgpB | -
Lysophospholipase L2 (acyltransferase, 2-acyl-glycerophosphoethanolamine, n-C12:0) | 2-Acyl-sn-glycero-3-phosphoethanolamine (n-C12:0) + Phosphatidylglycerol (didodecanoyl, n-C12:0) → Acyl phosphatidylglycerol (n-C12:0) + Sn-Glycero-3-phosphoethanolamine | cytosol | - | pldB | -
Glycerophosphodiester phosphodiesterase (Glycerophosphoethanolamine) | Sn-Glycero-3-phosphoethanolamine + H2O → Ethanolamine + Glycerol 3-phosphate + H+ | cytosol | 3.1.4.2, 3.1.4.46 | ugpQ | -
Acyl-phosphate:glycerol-3-phosphate acyltransferase (C14:0) | Glycerol 3-phosphate + Tetradecanoyl-phosphate (n-C14:0) → 1-tetradecanoyl-sn-glycerol 3-phosphate + H+ + Phosphate | cytosol | - | plsY | -
1-tetradecanoyl-sn-glycerol 3-phosphate O-acyltransferase (n-C14:0) | 1-tetradecanoyl-sn-glycerol 3-phosphate + Myristoyl-ACP (n-C14:0ACP) → Acyl carrier protein + 1,2-ditetradecanoyl-sn-glycerol 3-phosphate | cytosol | 2.3.1.51 | plsC | -
CDP-diacylglycerol synthetase (n-C14:0) | CTP + H+ + 1,2-ditetradecanoyl-sn-glycerol 3-phosphate → CDP-1,2-ditetradecanoylglycerol + Diphosphate | cytosol | 2.7.7.41 | cdsA | -
CDP-Diacylglycerol pyrophostatase (n-C14:0) | CDP-1,2-ditetradecanoylglycerol + H2O → CMP + 2 H+ + 1,2-ditetradecanoyl-sn-glycerol 3-phosphate | cytosol | 3.6.1.26 | cdh | -
Phosphatidate phosphatase (n-C14:0) | H2O + 1,2-ditetradecanoyl-sn-glycerol 3-phosphate → 1,2-Diacyl-sn-glycerol (ditetradecanoyl, n-C14:0) + Phosphate | cytosol | - | pgpB | -
Diacylglycerol kinase (n-C14:0) | 1,2-Diacyl-sn-glycerol (ditetradecanoyl, n-C14:0) + ATP → ADP + H+ + 1,2-ditetradecanoyl-sn-glycerol 3-phosphate | cytosol | - | dgkA | -
Phosphatidylglycerol synthase (n-C14:0) | CDP-1,2-ditetradecanoylglycerol + Glycerol 3-phosphate → CMP + H+ + Phosphatidylglycerophosphate (ditetradecanoyl, n-C14:0) | cytosol | - | pgsA | -
Phosphatidylglycerol phosphate phosphatase (n-C14:0) | H2O + Phosphatidylglycerophosphate (ditetradecanoyl, n-C14:0) → Phosphatidylglycerol (ditetradecanoyl, n-C14:0) + Phosphate | cytosol | - | pgpA or pgpB | -
Lysophospholipase L2 (acyltransferase, 2-acyl-glycerophosphoethanolamine, n-C14:0) | 2-Acyl-sn-glycero-3-phosphoethanolamine (n-C14:0) + Phosphatidylglycerol (ditetradecanoyl, n-C14:0) → Acyl phosphatidylglycerol (n-C14:0) + Sn-Glycero-3-phosphoethanolamine | cytosol | - | pldB | -
Lysophospholipase L2 (acyltransferase, 2-acyl-glycerophosphoglycerol, n-C14:0) | 2-Acyl-sn-glycero-3-phosphoglycerol (n-C14:0) + Phosphatidylglycerol (ditetradecanoyl, n-C14:0) → Acyl phosphatidylglycerol (n-C14:0) + Glycerophosphoglycerol | cytosol | - | pldB | -
Glycerophosphodiester phosphodiesterase (Glycerophosphoglycerol) | Glycerophosphoglycerol + H2O → Glycerol 3-phosphate + Glycerol + H+ | cytosol | 3.1.4.46 | ugpQ | -
Acyl-phosphate:glycerol-3-phosphate acyltransferase (C14:1) | Glycerol 3-phosphate + Tetradecanoyl-phosphate (n-C14:1) → 1-tetradec-7-enoyl-sn-glycerol 3-phosphate + H+ + Phosphate | cytosol | - | plsY | -
1-tetradec-7-enoyl-sn-glycerol 3-phosphate O-acyltransferase (n-C14:1) | 1-tetradec-7-enoyl-sn-glycerol 3-phosphate + Cis-tetradec-7-enoyl-[acyl-carrier protein] (n-C14:1) → Acyl carrier protein + 1,2-ditetradec-7-enoyl-sn-glycerol 3-phosphate | cytosol | 2.3.1.51 | plsC | -
CDP-diacylglycerol synthetase (n-C14:1) | CTP + H+ + 1,2-ditetradec-7-enoyl-sn-glycerol 3-phosphate → CDP-1,2-ditetradec-7-enoylglycerol + Diphosphate | cytosol | 2.7.7.41 | cdsA | -
CDP-Diacylglycerol pyrophostatase (n-C14:1) | CDP-1,2-ditetradec-7-enoylglycerol + H2O → CMP + 2 H+ + 1,2-ditetradec-7-enoyl-sn-glycerol 3-phosphate | cytosol | 3.6.1.26 | cdh | -
Phosphatidate phosphatase (n-C14:1) | H2O + 1,2-ditetradec-7-enoyl-sn-glycerol 3-phosphate → 1,2-Diacyl-sn-glycerol (ditetradec-7-enoyl, n-C14:1) + Phosphate | cytosol | - | pgpB | -
Diacylglycerol kinase (n-C14:1) | 1,2-Diacyl-sn-glycerol (ditetradec-7-enoyl, n-C14:1) + ATP → ADP + H+ + 1,2-ditetradec-7-enoyl-sn-glycerol 3-phosphate | cytosol | - | dgkA | -
Phosphatidylglycerol synthase (n-C14:1) | CDP-1,2-ditetradec-7-enoylglycerol + Glycerol 3-phosphate → CMP + H+ + Phosphatidylglycerophosphate (ditetradec-7-enoyl, n-C14:1) | cytosol | - | pgsA | -
Phosphatidylglycerol phosphate phosphatase (n-C14:1) | H2O + Phosphatidylglycerophosphate (ditetradec-7-enoyl, n-C14:1) → Phosphatidylglycerol (ditetradec-7-enoyl, n-C14:1) + Phosphate | cytosol | - | pgpA or pgpB | -
Lysophospholipase L2 (acyltransferase, 2-acyl-glycerophosphoethanolamine, n-C14:1) | 2-Acyl-sn-glycero-3-phosphoethanolamine (n-C14:1) + Phosphatidylglycerol (ditetradec-7-enoyl, n-C14:1) → Acyl phosphatidylglycerol (n-C14:1) + Sn-Glycero-3-phosphoethanolamine | cytosol | - | pldB | -
Lysophospholipase L2 (acyltransferase, 2-acyl-glycerophosphoglycerol, n-C14:1) | 2-Acyl-sn-glycero-3-phosphoglycerol (n-C14:1) + Phosphatidylglycerol (ditetradec-7-enoyl, n-C14:1) → Acyl phosphatidylglycerol (n-C14:1) + Glycerophosphoglycerol | cytosol | - | pldB | -
Phosphatidylserine syntase (n-C14:1) | CDP-1,2-ditetradec-7-enoylglycerol + L-Serine → CMP + H+ + Phosphatidylserine (ditetradec-7-enoyl, n-C14:1) | cytosol | - | pssA | -
Phosphatidylserine decarboxylase (n-C14:1) | H+ + Phosphatidylserine (ditetradec-7-enoyl, n-C14:1) → CO2 + Phosphatidylethanolamine (ditetradec-7-enoyl, n-C14:1) | cytosol | - | psd | -
Acyl-phosphate:glycerol-3-phosphate acyltransferase (C16:0) | Glycerol 3-phosphate + Hexadecanoyl-phosphate (n-C16:0) → 1-hexadecanoyl-sn-glycerol 3-phosphate + H+ + Phosphate | cytosol | - | plsY | -
1-hexadecanoyl-sn-glycerol 3-phosphate O-acyltransferase (n-C16:0) | 1-hexadecanoyl-sn-glycerol 3-phosphate + Palmitoyl-ACP (n-C16:0ACP) → Acyl carrier protein + 1,2-dihexadecanoyl-sn-glycerol 3-phosphate | cytosol | 2.3.1.51 | plsC | -
CDP-diacylglycerol synthetase (n-C16:0) | CTP + H+ + 1,2-dihexadecanoyl-sn-glycerol 3-phosphate → CDP-1,2-dihexadecanoylglycerol + Diphosphate | cytosol | 2.7.7.41 | cdsA | -
CDP-Diacylglycerol pyrophostatase (n-C16:0) | CDP-1,2-dihexadecanoylglycerol + H2O → CMP + 2 H+ + 1,2-dihexadecanoyl-sn-glycerol 3-phosphate | cytosol | 3.6.1.26 | cdh | -
Phosphatidate phosphatase (n-C16:0) | H2O + 1,2-dihexadecanoyl-sn-glycerol 3-phosphate → 1,2-Diacyl-sn-glycerol (dihexadecanoyl, n-C16:0) + Phosphate | cytosol | 3.1.3.4 | pgpB | -
Diacylglycerol kinase (n-C16:0) | 1,2-Diacyl-sn-glycerol (dihexadecanoyl, n-C16:0) + ATP → ADP + H+ + 1,2-dihexadecanoyl-sn-glycerol 3-phosphate | cytosol | 2.7.1.107 | dgkA | -
Phosphatidylglycerol synthase (n-C16:0) | CDP-1,2-dihexadecanoylglycerol + Glycerol 3-phosphate → CMP + H+ + Phosphatidylglycerophosphate (dihexadecanoyl, n-C16:0) | cytosol | 2.7.8.5 | pgsA | -
Phosphatidylglycerol phosphate phosphatase (n-C16:0) | H2O + Phosphatidylglycerophosphate (dihexadecanoyl, n-C16:0) → Phosphatidylglycerol (dihexadecanoyl, n-C16:0) + Phosphate | cytosol | 3.1.3.27 | pgpA or pgpB | -
Lysophospholipase L2 (acyltransferase, 2-acyl-glycerophosphoethanolamine, n-C16:0) | 2-Acyl-sn-glycero-3-phosphoethanolamine (n-C16:0) + Phosphatidylglycerol (dihexadecanoyl, n-C16:0) → Acyl phosphatidylglycerol (n-C16:0) + Sn-Glycero-3-phosphoethanolamine | cytosol | - | pldB | -
Lysophospholipase L2 (acyltransferase, 2-acyl-glycerophosphoglycerol, n-C16:0) | 2-Acyl-sn-glycero-3-phosphoglycerol (n-C16:0) + Phosphatidylglycerol (dihexadecanoyl, n-C16:0) → Acyl phosphatidylglycerol (n-C16:0) + Glycerophosphoglycerol | cytosol | - | pldB | -
Phosphatidylserine syntase (n-C16:0) | CDP-1,2-dihexadecanoylglycerol + L-Serine → CMP + H+ + Phosphatidylserine (dihexadecanoyl, n-C16:0) | cytosol | 2.7.8.8 | pssA | -
Phosphatidylserine decarboxylase (n-C16:0) | H+ + Phosphatidylserine (dihexadecanoyl, n-C16:0) → CO2 + Phosphatidylethanolamine (dihexadecanoyl, n-C16:0) | cytosol | 4.1.1.65 | psd | -
Acyl-phosphate:glycerol-3-phosphate acyltransferase (C16:1) | Glycerol 3-phosphate + Hexadecanoyl-phosphate (n-C16:1) → 1-hexadec-9-enoyl-sn-glycerol 3-phosphate + H+ + Phosphate | cytosol | - | plsY | -
1-hexadec-7-enoyl-sn-glycerol 3-phosphate O-acyltransferase (n-C16:1) | 1-hexadec-9-enoyl-sn-glycerol 3-phosphate + Cis-hexadec-9-enoyl-[acyl-carrier protein] (n-C16:1) → Acyl carrier protein + 1,2-dihexadec-9-enoyl-sn-glycerol 3-phosphate | cytosol | 2.3.1.51 | plsC | -
CDP-diacylglycerol synthetase (n-C16:1) | CTP + H+ + 1,2-dihexadec-9-enoyl-sn-glycerol 3-phosphate → CDP-1,2-dihexadec-9-enoylglycerol + Diphosphate | cytosol | 2.7.7.41 | cdsA | -
CDP-Diacylglycerol pyrophostatase (n-C16:1) | CDP-1,2-dihexadec-9-enoylglycerol + H2O → CMP + 2 H+ + 1,2-dihexadec-9-enoyl-sn-glycerol 3-phosphate | cytosol | 3.6.1.26 | cdh | -
Phosphatidate phosphatase (n-C16:1) | H2O + 1,2-dihexadec-9-enoyl-sn-glycerol 3-phosphate → 1,2-Diacyl-sn-glycerol (dihexadec-9-enoyl, n-C16:1) + Phosphate | cytosol | - | pgpB | -
Diacylglycerol kinase (n-C16:1) | 1,2-Diacyl-sn-glycerol (dihexadec-9-enoyl, n-C16:1) + ATP → ADP + H+ + 1,2-dihexadec-9-enoyl-sn-glycerol 3-phosphate | cytosol | - | dgkA | -
Phosphatidylglycerol synthase (n-C16:1) | CDP-1,2-dihexadec-9-enoylglycerol + Glycerol 3-phosphate → CMP + H+ + Phosphatidylglycerophosphate (dihexadec-9-enoyl, n-C16:1) | cytosol | 2.7.8.5 | pgsA | -
Phosphatidylglycerol phosphate phosphatase (n-C16:1) | H2O + Phosphatidylglycerophosphate (dihexadec-9-enoyl, n-C16:1) → Phosphatidylglycerol (dihexadec-9-enoyl, n-C16:1) + Phosphate | cytosol | 3.1.3.27 | pgpA or pgpB | -
Cyclopropane fatty acid synthase (Phosphatidylglycerol, n-C16:0) | 2 S-Adenosyl-L-methionine + Phosphatidylglycerol (dihexadec-9-enoyl, n-C16:1) → 2 S-Adenosyl-L-homocysteine + Cyclopropane phosphatidylglycerol (dihexadec-9,10-cyclo-anoyl, n-C16:0 cyclo) + 2 H+ | cytosol | 2.1.1.79 | cfa | -
Lysophospholipase L2 (acyltransferase, 2-acyl-glycerophosphoethanolamine, n-C16:1) | 2-Acyl-sn-glycero-3-phosphoethanolamine (n-C16:1) + Phosphatidylglycerol (dihexadec-9-enoyl, n-C16:1) → Acyl phosphatidylglycerol (n-C16:1) + Sn-Glycero-3-phosphoethanolamine | cytosol | - | pldB | -
Lysophospholipase L2 (acyltransferase, 2-acyl-glycerophosphoglycerol, n-C16:1) | 2-Acyl-sn-glycero-3-phosphoglycerol (n-C16:1) + Phosphatidylglycerol (dihexadec-9-enoyl, n-C16:1) → Acyl phosphatidylglycerol (n-C16:1) + Glycerophosphoglycerol | cytosol | - | pldB | -
Phosphatidylserine syntase (n-C16:1) | CDP-1,2-dihexadec-9-enoylglycerol + L-Serine → CMP + H+ + Phosphatidylserine (dihexadec-9-enoyl, n-C16:1) | cytosol | 2.7.8.8 | pssA | -
Phosphatidylserine decarboxylase (n-C16:1) | H+ + Phosphatidylserine (dihexadec-9-enoyl, n-C16:1) → CO2 + Phosphatidylethanolamine (dihexadec-9enoyl, n-C16:1) | cytosol | 4.1.1.65 | psd | -
Cyclopropane fatty acid synthase (Phosphatidylethanolamine, n-C16:0) | 2 S-Adenosyl-L-methionine + Phosphatidylethanolamine (dihexadec-9enoyl, n-C16:1) → 2 S-Adenosyl-L-homocysteine + Cyclopropane phosphatidylethanolamine (dihexadec-9,10-cyclo-anoyl, n-C16:0 cyclo) + 2 H+ | cytosol | 2.1.1.79 | cfa | -
Acyl-phosphate:glycerol-3-phosphate acyltransferase (C18:0) | Glycerol 3-phosphate + Octadecanoyl-phosphate (n-C18:0) → 1-octadecanoyl-sn-glycerol 3-phosphate + H+ + Phosphate | cytosol | - | plsY | -
1-octadecanoyl-sn-glycerol 3-phosphate O-acyltransferase (n-C18:0) | 1-octadecanoyl-sn-glycerol 3-phosphate + Octadecanoyl-ACP (n-C18:0ACP) → Acyl carrier protein + 1,2-dioctadecanoyl-sn-glycerol 3-phosphate | cytosol | 2.3.1.51 | plsC | -
CDP-diacylglycerol synthetase (n-C18:0) | CTP + H+ + 1,2-dioctadecanoyl-sn-glycerol 3-phosphate → CDP-1,2-dioctadecanoylglycerol + Diphosphate | cytosol | 2.7.7.41 | cdsA | -
CDP-Diacylglycerol pyrophostatase (n-C18:0) | CDP-1,2-dioctadecanoylglycerol + H2O → CMP + 2 H+ + 1,2-dioctadecanoyl-sn-glycerol 3-phosphate | cytosol | 3.6.1.26 | cdh | -
Phosphatidate phosphatase (n-C18:0) | H2O + 1,2-dioctadecanoyl-sn-glycerol 3-phosphate → 1,2-Diacyl-sn-glycerol (dioctadecanoyl, n-C18:0) + Phosphate | cytosol | - | pgpB | -
Diacylglycerol kinase (n-C18:0) | 1,2-Diacyl-sn-glycerol (dioctadecanoyl, n-C18:0) + ATP → ADP + H+ + 1,2-dioctadecanoyl-sn-glycerol 3-phosphate | cytosol | - | dgkA | -
Phosphatidylglycerol synthase (n-C18:0) | CDP-1,2-dioctadecanoylglycerol + Glycerol 3-phosphate → CMP + H+ + Phosphatidylglycerophosphate (dioctadecanoyl, n-C18:0) | cytosol | 2.7.8.5 | pgsA | -
Phosphatidylglycerol phosphate phosphatase (n-C18:0) | H2O + Phosphatidylglycerophosphate (dioctadecanoyl, n-C18:0) → Phosphatidylglycerol (dioctadecanoyl, n-C18:0) + Phosphate | cytosol | 3.1.3.27 | pgpA or pgpB | -
Lysophospholipase L2 (acyltransferase, 2-acyl-glycerophosphoethanolamine, n-C18:0) | 2-Acyl-sn-glycero-3-phosphoethanolamine (n-C18:0) + Phosphatidylglycerol (dioctadecanoyl, n-C18:0) → Acyl phosphatidylglycerol (n-C18:0) + Sn-Glycero-3-phosphoethanolamine | cytosol | - | pldB | -
Lysophospholipase L2 (acyltransferase, 2-acyl-glycerophosphoglycerol, n-C18:0) | 2-Acyl-sn-glycero-3-phosphoglycerol (n-C18:0) + Phosphatidylglycerol (dioctadecanoyl, n-C18:0) → Acyl phosphatidylglycerol (n-C18:0) + Glycerophosphoglycerol | cytosol | - | pldB | -
Phosphatidylserine syntase (n-C18:0) | CDP-1,2-dioctadecanoylglycerol + L-Serine → CMP + H+ + Phosphatidylserine (dioctadecanoyl, n-C18:0) | cytosol | 2.7.8.8 | pssA | -
Phosphatidylserine decarboxylase (n-C18:0) | H+ + Phosphatidylserine (dioctadecanoyl, n-C18:0) → CO2 + Phosphatidylethanolamine (dioctadecanoyl, n-C18:0) | cytosol | 4.1.1.65 | psd | -
Acyl-phosphate:glycerol-3-phosphate acyltransferase (C18:1) | Glycerol 3-phosphate + Octadecanoyl-phosphate (n-C18:1) → 1-octadec-11-enoyl-sn-glycerol 3-phosphate + H+ + Phosphate | cytosol | - | plsY | -
1-octadec-7-enoyl-sn-glycerol 3-phosphate O-acyltransferase (n-C18:1) | 1-octadec-11-enoyl-sn-glycerol 3-phosphate + Cis-octadec-11-enoyl-[acyl-carrier protein] (n-C18:1) → Acyl carrier protein + 1,2-dioctadec-11-enoyl-sn-glycerol 3-phosphate | cytosol | 2.3.1.51 | plsC | -
CDP-diacylglycerol synthetase (n-C18:1) | CTP + H+ + 1,2-dioctadec-11-enoyl-sn-glycerol 3-phosphate → CDP-1,2-dioctadec-11-enoylglycerol + Diphosphate | cytosol | 2.7.7.41 | cdsA | -
CDP-Diacylglycerol pyrophostatase (n-C18:1) | CDP-1,2-dioctadec-11-enoylglycerol + H2O → CMP + 2 H+ + 1,2-dioctadec-11-enoyl-sn-glycerol 3-phosphate | cytosol | 3.6.1.26 | cdh | -
Phosphatidate phosphatase (n-C18:1) | H2O + 1,2-dioctadec-11-enoyl-sn-glycerol 3-phosphate → 1,2-Diacyl-sn-glycerol (dioctadec-11-enoyl, n-C18:1) + Phosphate | cytosol | - | pgpB | -
Diacylglycerol kinase (n-C18:1) | 1,2-Diacyl-sn-glycerol (dioctadec-11-enoyl, n-C18:1) + ATP → ADP + H+ + 1,2-dioctadec-11-enoyl-sn-glycerol 3-phosphate | cytosol | - | dgkA | -
Phosphatidylglycerol synthase (n-C18:1) | CDP-1,2-dioctadec-11-enoylglycerol + Glycerol 3-phosphate → CMP + H+ + Phosphatidylglycerophosphate (dioctadec-11-enoyl, n-C18:1) | cytosol | 2.7.8.5 | pgsA | -
Phosphatidylglycerol phosphate phosphatase (n-C18:1) | H2O + Phosphatidylglycerophosphate (dioctadec-11-enoyl, n-C18:1) → Phosphatidylglycerol (dioctadec-11-enoyl, n-C18:1) + Phosphate | cytosol | 3.1.3.27 | pgpB or pgpA | -
Cyclopropane fatty acid synthase (Phosphatidylglycerol, n-C18:0) | 2 S-Adenosyl-L-methionine + Phosphatidylglycerol (dioctadec-11-enoyl, n-C18:1) → 2 S-Adenosyl-L-homocysteine + Cyclopropane phosphatidylglycerol (dioctadec-11,12-cyclo-anoyl, n-C18:0 cyclo) + 2 H+ | cytosol | 2.1.1.79 | cfa | -
Lysophospholipase L2 (acyltransferase, 2-acyl-glycerophosphoethanolamine, n-C18:1) | 2-Acyl-sn-glycero-3-phosphoethanolamine (n-C18:1) + Phosphatidylglycerol (dioctadec-11-enoyl, n-C18:1) → Acyl phosphatidylglycerol (n-C18:1) + Sn-Glycero-3-phosphoethanolamine | cytosol | - | pldB | -
Lysophospholipase L2 (acyltransferase, 2-acyl-glycerophosphoglycerol, n-C18:1) | 2-Acyl-sn-glycero-3-phosphoglycerol (n-C18:1) + Phosphatidylglycerol (dioctadec-11-enoyl, n-C18:1) → Acyl phosphatidylglycerol (n-C18:1) + Glycerophosphoglycerol | cytosol | - | pldB | -
Phosphatidylserine syntase (n-C18:1) | CDP-1,2-dioctadec-11-enoylglycerol + L-Serine → CMP + H+ + Phosphatidylserine (dioctadec-11-enoyl, n-C18:1) | cytosol | 2.7.8.8 | pssA | -
Phosphatidylserine decarboxylase (n-C18:1) | H+ + Phosphatidylserine (dioctadec-11-enoyl, n-C18:1) → CO2 + Phosphatidylethanolamine (dioctadec-11-enoyl, n-C18:1) | cytosol | 4.1.1.65 | psd | -
Cyclopropane fatty acid synthase (Phosphatidylethanolamine, n-C18:0) | 2 S-Adenosyl-L-methionine + Phosphatidylethanolamine (dioctadec-11-enoyl, n-C18:1) → 2 S-Adenosyl-L-homocysteine + Cyclopropane phosphatidylethanolamine (dioctadec-11,12-cyclo-anoyl, n-C18:0 cyclo) + 2 H+ | cytosol | 2.1.1.79 | cfa | -
Glycerol-3-phosphate acyltransferase (C12:0) | Dodecanoyl-ACP (n-C12:0ACP) + Glycerol 3-phosphate → 1-dodecanoyl-sn-glycerol 3-phosphate + Acyl carrier protein | cytosol | 2.3.1.15 | acpP and plsB | -
Glycerol-3-phosphate acyltransferase (C14:0) | Glycerol 3-phosphate + Myristoyl-ACP (n-C14:0ACP) → 1-tetradecanoyl-sn-glycerol 3-phosphate + Acyl carrier protein | cytosol | 2.3.1.15 | acpP and plsB | -
Glycerol-3-phosphate acyltransferase (C14:1) | Glycerol 3-phosphate + Cis-tetradec-7-enoyl-[acyl-carrier protein] (n-C14:1) → 1-tetradec-7-enoyl-sn-glycerol 3-phosphate + Acyl carrier protein | cytosol | 2.3.1.15 | acpP and plsB | -
Glycerol-3-phosphate acyltransferase (C16:0) | Glycerol 3-phosphate + Palmitoyl-ACP (n-C16:0ACP) → 1-hexadecanoyl-sn-glycerol 3-phosphate + Acyl carrier protein | cytosol | 2.3.1.15 | acpP and plsB | -
Glycerol-3-phosphate acyltransferase (C16:1) | Glycerol 3-phosphate + Cis-hexadec-9-enoyl-[acyl-carrier protein] (n-C16:1) → 1-hexadec-9-enoyl-sn-glycerol 3-phosphate + Acyl carrier protein | cytosol | 2.3.1.15 | acpP and plsB | -
Glycerol-3-phosphate acyltransferase (C18:0) | Glycerol 3-phosphate + Octadecanoyl-ACP (n-C18:0ACP) → 1-octadecanoyl-sn-glycerol 3-phosphate + Acyl carrier protein | cytosol | 2.3.1.15 | acpP and plsB | -
Glycerol-3-phosphate acyltransferase (C18:1) | Glycerol 3-phosphate + Cis-octadec-11-enoyl-[acyl-carrier protein] (n-C18:1) → 1-octadec-11-enoyl-sn-glycerol 3-phosphate + Acyl carrier protein | cytosol | 2.3.1.15 | acpP and plsB | -
Phosphatidylserine syntase (n-C14:0) | CDP-1,2-ditetradecanoylglycerol + L-Serine → CMP + H+ + Phosphatidylserine (ditetradecanoyl, n-C14:0) | cytosol | - | pssA | -
Phosphatidylserine decarboxylase (n-C14:0) | H+ + Phosphatidylserine (ditetradecanoyl, n-C14:0) → CO2 + Phosphatidylethanolamine (ditetradecanoyl, n-C14:0) | cytosol | - | psd | -
Lysophospholipase L2 (acyltransferase, 2-acyl-glycerophosphoglycerol, n-C12:0) | 2-Acyl-sn-glycero-3-phosphoglycerol (n-C12:0) + Phosphatidylglycerol (didodecanoyl, n-C12:0) → Acyl phosphatidylglycerol (n-C12:0) + Glycerophosphoglycerol | cytosol | - | pldB | -
Phosphatidylserine syntase (n-C12:0) | CDP-1,2-didodecanoylglycerol + L-Serine → CMP + H+ + Phosphatidylserine (didodecanoyl, n-C12:0) | cytosol | 2.7.8.8 | pssA | -
Phosphatidylserine decarboxylase (n-C12:0) | H+ + Phosphatidylserine (didodecanoyl, n-C12:0) → CO2 + Phosphatidylethanolamine (didodecanoyl, n-C12:0) | cytosol | 4.1.1.65 | psd | -
Acylphosphatase (C12:0) | Dodecanoly-phosphate (n-C12:0) + H2O → Dodecanoate (n-C12:0) + 2 H+ + Phosphate | cytosol | - | yccX | -
2-acyl-glycerophospho-ethanolamine acyltransferase (n-C12:0) | 2-Acyl-sn-glycero-3-phosphoethanolamine (n-C12:0) + ATP + Dodecanoate (n-C12:0) → AMP + Phosphatidylethanolamine (didodecanoyl, n-C12:0) + Diphosphate | cytosol | - | aas | -
2-acyl-glycerophospho-glycerol acyltransferase (n-C12:0) | 2-Acyl-sn-glycero-3-phosphoglycerol (n-C12:0) + ATP + Dodecanoate (n-C12:0) → AMP + Phosphatidylglycerol (didodecanoyl, n-C12:0) + Diphosphate | cytosol | - | aas | -
Acyl-(acyl carrier protein):phosphate acyltransferase (C14:0) | H+ + Myristoyl-ACP (n-C14:0ACP) + Phosphate → Acyl carrier protein + Tetradecanoyl-phosphate (n-C14:0) | cytosol | - | acpP and plsX | -
Acylphosphatase (C14:0) | H2O + Tetradecanoyl-phosphate (n-C14:0) → 2 H+ + Phosphate + Tetradecanoate (n-C14:0) | cytosol | - | yccX | -
2-acyl-glycerophospho-ethanolamine acyltransferase (n-C14:0) | 2-Acyl-sn-glycero-3-phosphoethanolamine (n-C14:0) + ATP + Tetradecanoate (n-C14:0) → AMP + Phosphatidylethanolamine (ditetradecanoyl, n-C14:0) + Diphosphate | cytosol | - | aas | -
2-acyl-glycerophospho-glycerol acyltransferase (n-C14:0) | 2-Acyl-sn-glycero-3-phosphoglycerol (n-C14:0) + ATP + Tetradecanoate (n-C14:0) → AMP + Phosphatidylglycerol (ditetradecanoyl, n-C14:0) + Diphosphate | cytosol | - | aas | -
Acyl-(acyl carrier protein):phosphate acyltransferase (C14:1) | H+ + Phosphate + Cis-tetradec-7-enoyl-[acyl-carrier protein] (n-C14:1) → Acyl carrier protein + Tetradecanoyl-phosphate (n-C14:1) | cytosol | - | acpP and plsX | -
Acylphosphatase (C14:1) | H2O + Tetradecanoyl-phosphate (n-C14:1) → 2 H+ + Phosphate + Tetradecenoate (n-C14:1) | cytosol | - | yccX | -
2-acyl-glycerophospho-ethanolamine acyltransferase (n-C14:1) | 2-Acyl-sn-glycero-3-phosphoethanolamine (n-C14:1) + ATP + Tetradecenoate (n-C14:1) → AMP + Phosphatidylethanolamine (ditetradec-7-enoyl, n-C14:1) + Diphosphate | cytosol | - | aas | -
2-acyl-glycerophospho-glycerol acyltransferase (n-C14:1) | 2-Acyl-sn-glycero-3-phosphoglycerol (n-C14:1) + ATP + Tetradecenoate (n-C14:1) → AMP + Phosphatidylglycerol (ditetradec-7-enoyl, n-C14:1) + Diphosphate | cytosol | - | aas | -
Acyl-(acyl carrier protein):phosphate acyltransferase (C16:0) | H+ + Palmitoyl-ACP (n-C16:0ACP) + Phosphate → Acyl carrier protein + Hexadecanoyl-phosphate (n-C16:0) | cytosol | - | acpP and plsX | -
Acylphosphatase (C16:0) | H2O + Hexadecanoyl-phosphate (n-C16:0) → 2 H+ + Hexadecanoate (n-C16:0) + Phosphate | cytosol | - | yccX | -
2-acyl-glycerophospho-ethanolamine acyltransferase (n-C16:0) | 2-Acyl-sn-glycero-3-phosphoethanolamine (n-C16:0) + ATP + Hexadecanoate (n-C16:0) → AMP + Phosphatidylethanolamine (dihexadecanoyl, n-C16:0) + Diphosphate | cytosol | 2.3.1.40 | aas | -
2-acyl-glycerophospho-glycerol acyltransferase (n-C16:0) | 2-Acyl-sn-glycero-3-phosphoglycerol (n-C16:0) + ATP + Hexadecanoate (n-C16:0) → AMP + Phosphatidylglycerol (dihexadecanoyl, n-C16:0) + Diphosphate | cytosol | - | aas | -
Acyl-(acyl carrier protein):phosphate acyltransferase (C16:1) | H+ + Cis-hexadec-9-enoyl-[acyl-carrier protein] (n-C16:1) + Phosphate → Acyl carrier protein + Hexadecanoyl-phosphate (n-C16:1) | cytosol | - | acpP and plsX | -
Acylphosphatase (C16:1) | H2O + Hexadecanoyl-phosphate (n-C16:1) → 2 H+ + Hexadecenoate (n-C16:1) + Phosphate | cytosol | - | yccX | -
2-acyl-glycerophospho-ethanolamine acyltransferase (n-C16:1) | 2-Acyl-sn-glycero-3-phosphoethanolamine (n-C16:1) + ATP + Hexadecenoate (n-C16:1) → AMP + Phosphatidylethanolamine (dihexadec-9enoyl, n-C16:1) + Diphosphate | cytosol | - | aas | -
2-acyl-glycerophospho-glycerol acyltransferase (n-C16:1) | 2-Acyl-sn-glycero-3-phosphoglycerol (n-C16:1) + ATP + Hexadecenoate (n-C16:1) → AMP + Phosphatidylglycerol (dihexadec-9-enoyl, n-C16:1) + Diphosphate | cytosol | - | aas | -
Acyl-(acyl carrier protein):phosphate acyltransferase (C18:0) | H+ + Octadecanoyl-ACP (n-C18:0ACP) + Phosphate → Acyl carrier protein + Octadecanoyl-phosphate (n-C18:0) | cytosol | - | acpP and plsX | -
Acylphosphatase (C18:0) | H2O + Octadecanoyl-phosphate (n-C18:0) → 2 H+ + Octadecanoate (n-C18:0) + Phosphate | cytosol | - | yccX | -
2-acyl-glycerophospho-ethanolamine acyltransferase (n-C18:0) | 2-Acyl-sn-glycero-3-phosphoethanolamine (n-C18:0) + ATP + Octadecanoate (n-C18:0) → AMP + Phosphatidylethanolamine (dioctadecanoyl, n-C18:0) + Diphosphate | cytosol | 2.3.1.40 | aas | -
2-acyl-glycerophospho-glycerol acyltransferase (n-C18:0) | 2-Acyl-sn-glycero-3-phosphoglycerol (n-C18:0) + ATP + Octadecanoate (n-C18:0) → AMP + Phosphatidylglycerol (dioctadecanoyl, n-C18:0) + Diphosphate | cytosol | - | aas | -
Acyl-(acyl carrier protein):phosphate acyltransferase (C18:1) | H+ + Cis-octadec-11-enoyl-[acyl-carrier protein] (n-C18:1) + Phosphate → Acyl carrier protein + Octadecanoyl-phosphate (n-C18:1) | cytosol | - | acpP and plsX | -
Acylphosphatase (C18:1) | H2O + Octadecanoyl-phosphate (n-C18:1) → 2 H+ + Octadecenoate (n-C18:1) + Phosphate | cytosol | - | yccX | -
2-acyl-glycerophospho-ethanolamine acyltransferase (n-C18:1) | 2-Acyl-sn-glycero-3-phosphoethanolamine (n-C18:1) + ATP + Octadecenoate (n-C18:1) → AMP + Phosphatidylethanolamine (dioctadec-11-enoyl, n-C18:1) + Diphosphate | cytosol | - | aas | -
2-acyl-glycerophospho-glycerol acyltransferase (n-C18:1) | 2-Acyl-sn-glycero-3-phosphoglycerol (n-C18:1) + ATP + Octadecenoate (n-C18:1) → AMP + Phosphatidylglycerol (dioctadec-11-enoyl, n-C18:1) + Diphosphate | cytosol | - | aas | -